Sulfur cycle - Paenibacillus sp. IHBB 10380
KEGG pathway pih01320
Organism: Paenibacillus sp. IHBB 10380 (Prokaryotes > Bacteria > Bacilli > Paenibacillus)
Genes are placed on KEGG's reference pathway by orthology. The organism may not use every step.
Class: Pathway map

## Assimilatory sulfate reduction, sulfate => H2S (module M00176, complete in this genome)
1. Sulfate => Adenylyl sulfate. ATP + Sulfate <=> Diphosphate + Adenylyl sulfate (R00529, EC 2.7.7.4). Catalysed by sulfate adenylyltransferase: sat (UB51_19400).
2. Adenylyl sulfate => 3'-Phosphoadenylyl sulfate. ATP + Adenylyl sulfate <=> ADP + 3'-Phosphoadenylyl sulfate (R00509, EC 2.7.1.25). Catalysed by adenylylsulfate kinase: UB51_17180.
3. 3'-Phosphoadenylyl sulfate => Sulfite. Thioredoxin + 3'-Phosphoadenylyl sulfate <=> Thioredoxin disulfide + Sulfite + Adenosine 3',5'-bisphosphate (R02021, EC 1.8.4.8). Catalysed by phosphoadenosine phosphosulfate reductase: UB51_19405.
4. Sulfite => Hydrogen sulfide. Hydrogen sulfide + 3 NADP+ + 3 H2O <=> Sulfite + 3 NADPH + 3 H+ (R00858, EC 1.8.1.2). Catalysed by sulfite reductase (NADPH) flavoprotein alpha-component: UB51_07935; sulfite reductase (NADPH) hemoprotein beta-component: UB51_07940.

## Further reactions
Hydrogen sulfide => L-Cysteine. O-Acetyl-L-serine + Hydrogen sulfide <=> L-Cysteine + Acetate (R00897, EC 2.5.1.47). Catalysed by cysteine synthase: UB51_20945, UB51_22425.

## Other genes on the map
UB51_00200: Crp/Fnr family transcriptional regulator [K16937; EC 1.8.5.2]
UB51_00205: Crp/Fnr family transcriptional regulator [K16937; EC 1.8.5.2]
UB51_20790: hypothetical protein [K16937; EC 1.8.5.2]

## Modules complete in this genome
Cysteine biosynthesis, serine => cysteine (M00021)
Assimilatory sulfate reduction, sulfate => H2S (M00176)
